Cardiolipin Biosynthesis CL(18:1(11Z)/18:1(9Z)/20:4(5Z,8Z,11Z,14Z)/16:0) (SMP0078830, PW079846)

Organism: Bos taurus
Category: Metabolic

Reactions and transport
1. NADH + Dihydroxyacetone phosphate + Hydrogen Ion => NAD + Glycerol 3-phosphate; catalysed by Glycerol-3-phosphate dehydrogenase [NAD(+)], cytoplasmic (GPD1)
2. Glycerol 3-phosphate + cis-Vaccenoyl-CoA => Coenzyme A + LPA(18:1(11Z)/0:0); catalysed by Dihydroxyacetone phosphate acyltransferase (GNPAT)
3. Oleoyl-CoA + LPA(18:1(11Z)/0:0) => Coenzyme A + PA(18:1(11Z)/18:1(9Z)); catalysed by 1-acyl-sn-glycerol-3-phosphate acyltransferase delta (AGPAT4)
4. Transport: PA(18:1(11Z)/18:1(9Z)) [Mitochondrial Outer Membrane] => PA(18:1(11Z)/18:1(9Z)) [Mitochondrial Inner Membrane]
5. Cytidine triphosphate + PA(18:1(11Z)/18:1(9Z)) => CDP-DG(18:1(11Z)/18:1(9Z)) + Pyrophosphate; catalysed by Phosphatidate cytidylyltransferase 2 (CDS2); EC 2.7.7.41
6. CDP-DG(18:1(11Z)/18:1(9Z)) + Glycerol 3-phosphate => Cytidine monophosphate + PGP(18:1(11Z)/18:1(9Z)); catalysed by CDP-diacylglycerol--glycerol-3-phosphate 3-phosphatidyltransferase, mitochondrial (PGS1); EC 2.7.8.5
7. PGP(18:1(11Z)/18:1(9Z)) + Water => PG(18:1(11Z)/18:1(9Z)) + Phosphate; catalysed by Protein tyrosine phosphatase, mitochondrial 1 (PTPMT1)
8. PG(18:1(11Z)/18:1(9Z)) + CDP-DG(20:4(5Z,8Z,11Z,14Z)/16:0) => Cytidine monophosphate + CL(18:1(11Z)/18:1(9Z)/20:4(5Z,8Z,11Z,14Z)/16:0); catalysed by CRLS1 protein (CRLS1)

Linked pathways
Glycolysis via Dihydroxyacetone phosphate

Proteins
Glycerol-3-phosphate dehydrogenase [NAD(+)], cytoplasmic (GPD1, Q5EA88); Phosphatidate cytidylyltransferase 2 (CDS2, A0JNC1); Dihydroxyacetone phosphate acyltransferase (GNPAT, A4IF87); CDP-diacylglycerol--glycerol-3-phosphate 3-phosphatidyltransferase, mitochondrial (PGS1, Q2KJ28); CRLS1 protein (CRLS1, A5PJS7); Protein tyrosine phosphatase, mitochondrial 1 (PTPMT1, Q2NKZ7); 1-acyl-sn-glycerol-3-phosphate acyltransferase delta (AGPAT4, Q5E9R2)

Metabolites
CDP-DG(18:1(11Z)/18:1(9Z)); CDP-DG(20:4(5Z,8Z,11Z,14Z)/16:0); CL(18:1(11Z)/18:1(9Z)/20:4(5Z,8Z,11Z,14Z)/16:0); Coenzyme A; Cytidine monophosphate; Cytidine triphosphate; Dihydroxyacetone phosphate; Glycerol 3-phosphate; Hydrogen Ion; LPA(18:1(11Z)/0:0); NAD; NADH; Oleoyl-CoA; PA(18:1(11Z)/18:1(9Z)); PG(18:1(11Z)/18:1(9Z)); PGP(18:1(11Z)/18:1(9Z)); Phosphate; Pyrophosphate; Water; cis-Vaccenoyl-CoA

Summary
Cardiolipin (CL) is an important component of the inner mitochondrial membrane where it constitutes about 20% of the total lipid composition. It is essential for the optimal function of numerous enzymes that are involved in mitochondrial energy metabolism. (Wikipedia) Cardiolipin biosynthesis occurs mainly in the mitochondria, but there also exists an alternative synthesis route for CDP-diacylglycerol that takes place in the endoplasmic reticulum. This second route may supplement this pathway. All membrane-localized enzymes are coloured dark green in the image. First, dihydroxyacetone phosphate (or glycerone phosphate) from glycolysis is used by the cytosolic enzyme glycerol-3-phosphate dehydrogenase [NAD(+)] to synthesize sn-glycerol 3-phosphate. Second, the mitochondrial outer membrane enzyme glycerol-3-phosphate acyltransferase esterifies an acyl-group to the sn-1 position of sn-glycerol 3-phosphate to form 1-acyl-sn-glycerol 3-phosphate (lysophosphatidic acid or LPA). Third, the enzyme 1-acyl-sn-glycerol-3-phosphate acyltransferase converts LPA into phosphatidic acid (PA or 1,2-diacyl-sn-glycerol 3-phosphate) by esterifying an acyl-group to the sn-2 position of the glycerol backbone. PA is then transferred to the inner mitochondrial membrane to continue cardiolipin synthesis. Fourth, magnesium-dependent phosphatidate cytidylyltransferase catalyzes the conversion of PA into CDP-diacylglycerol. Fifth, CDP-diacylglycerol--glycerol-3-phosphate 3-phosphatidyltransferase synthesizes phosphatidylglycerophosphate (PGP). Sixth, phosphatidylglycerophosphatase and protein-tyrosine phosphatase dephosphorylates PGP to form phosphatidylglycerol (PG). Last, cardiolipin synthase catalyzes the synthesis of cardiolipin by transferring a phosphatidyl group from a second CDP-diacylglycerol to PG. It requires a divalent metal cation cofactor.